Ascorbate and aldarate metabolism in Clostridium sp. C105KSO15
Subsystem of 1776047.0 (lanl/friendlyNets), a genome-scale metabolic model of Clostridium sp. C105KSO15. It holds 3 reactions and 3 genes.
The model file names no subsystems; reactions are grouped by the subsystem or pathway that their identifiers have in BiGG, VMH, KEGG or MetaCyc, so a group may be only a fragment of its pathway.

1. D-glucarate hydro-lyase (rxn07845_c0), EC 4.2.1.40
   D-Glucarate -> 2-Dehydro-3-deoxy-D-glucarate + H2O  (cytosol)
   Genes: WP_089991705.1 or WP_089991708.1

2. L-ascorbate 6-phosphate lactonase (rxn07492_c0), EC 3.1.1.-
   L-Ascorbate 6-phosphate + H2O -> 3-keto-L-gulonate-6-phosphate  (cytosol)
   Genes: WP_089992958.1

3. D-Glucarate hydro-lyase (rxn01989_c0), EC 4.2.1.40
   D-Glucarate -> 5-Dehydro-4-deoxy-D-glucarate + H2O  (cytosol)
   Genes: WP_089991705.1 or WP_089991708.1

Genes: WP_089991705.1, WP_089991708.1, WP_089992958.1